beta-Alanine metabolism in Kocuria palustris PEL
Subsystem of AGORA 1.03 Kocuria palustris PEL, a genome-scale metabolic model of Kocuria palustris PEL. It holds 5 reactions and 6 genes.

- 3-hydroxypropanoyl-CoA(4-) + Water => 3-hydroxypropionate + Coenzyme A + proton in the cytosol. 3-Hydroxyisobutyryl-Coenzyme A Hydrolase (EC 3.1.2.4), encoded by g.25806.CDS.565.
- 4-Aminobutanal + Water + Nicotinamide adenine dinucleotide => 4-Aminobutanoate + 2 proton + Nicotinamide adenine dinucleotide - reduced in the cytosol. Aminobutyraldehyde Dehydrogenase (EC 1.2.1.-, 1.2.1.19, 1.2.1.3), encoded by (g.25806.CDS.2517 or g.25806.CDS.2473 or g.25806.CDS.1187) or g.25806.CDS.2334.
- 4-Aminobutanal + Water + Nicotinamide adenine dinucleotide phosphate <=> 4-Aminobutanoate + 2 proton + Nicotinamide adenine dinucleotide phosphate - reduced in the cytosol. 4-Aminobutyraldehyde:nad[c]+ oxidoreductase, encoded by g.25806.CDS.2517 or g.25806.CDS.2473 or g.25806.CDS.1187.
- L-aspartate(1-) + proton => beta-alanine + carbon dioxide in the cytosol. Aspartate 1-Decarboxylase (EC 4.1.1.11, 4.1.1.15), encoded by 1236550.3.peg.757.
- beta-Aminopropion aldehyde + Water + Nicotinamide adenine dinucleotide => beta-alanine + 2 proton + Nicotinamide adenine dinucleotide - reduced in the cytosol. Beta-Aminopropion Aldehyde:NAD+ Oxidoreductase, encoded by g.25806.CDS.1187 or g.25806.CDS.2473 or g.25806.CDS.2517.

Genes: g.25806.CDS.565, g.25806.CDS.2517, g.25806.CDS.2473, g.25806.CDS.1187, g.25806.CDS.2334, 1236550.3.peg.757